output (mishakula-group/BioEMMA_article): peptidoglycan maturation (meso-diaminopimelate containing)
Organism: an organism or community that the file does not name
10 reactions and 7 genes.

- H2O + two linked disacharide pentapeptide murein units (uncrosslinked, middle of chain) ⇌ D-Alanine + two linked disacharide pentapeptide and tetrapeptide murein units (uncrosslinked, middle of chain) in the cytosol. murein D,D-carboxypeptidase (murein5p5p) (periplasm) (EC 3.4.16.4), encoded by GJPNBCKF_00564 or GJPNBCKF_01581 or GJPNBCKF_02727 or GJPNBCKF_03180 or GJPNBCKF_03183 or GJPNBCKF_04064.
- D-Alanine + two disacharide linked murein units, tetrapeptide corsslinked tetrapeptide (A2pm->D-ala) (middle of chain) → H2O + two disacharide linked murein units, pentapeptide crosslinked tetrapeptide (A2pm->D-ala) (middle of chain) in the cytosol. murein D,D-carboxypeptidase (murein5px4p) (periplasm) (EC 3.4.16.4), encoded by GJPNBCKF_00564 or GJPNBCKF_01581 or GJPNBCKF_02727 or GJPNBCKF_03180 or GJPNBCKF_03183 or GJPNBCKF_04064.
- H2O + two disacharide linked murein units, pentapeptide crosslinked tetrapeptide (A2pm->D-ala) (middle of chain) ⇌ Ala-Ala + two disacharide linked murein units, tripeptide crosslinked tetrapeptide (A2pm->D-ala) (middle of chain) in the cytosol. murein L,D-carboxypeptidase (murein5px4p) (periplasm) (EC 3.4.17.13), encoded by GJPNBCKF_01467.
- H2O + two linked disacharide pentapeptide murein units (uncrosslinked, middle of chain) ⇌ Ala-Ala + two linked disacharide pentapeptide and tripeptide murein units (uncrosslinked, middle of chain) in the cytosol. murein L,D-carboxypeptidase (murein5p5p) (periplasm) (EC 3.4.17.13), encoded by GJPNBCKF_01467.
- H2O + two linked disacharide pentapeptide and tripeptide murein units (uncrosslinked, middle of chain) ⇌ D-Alanine + two linked disacharide tetrapeptide and tripeptide murein units (uncrosslinked, middle of chain) in the cytosol. murein D,D-carboxypeptidase (murein5p3p) (periplasm) (EC 3.4.16.4), encoded by GJPNBCKF_00564 or GJPNBCKF_01581 or GJPNBCKF_02727 or GJPNBCKF_03180 or GJPNBCKF_03183 or GJPNBCKF_04064.
- D-Alanine + three disacharide linked murein units (tetrapeptide crosslinked tetrapeptide (A2pm->D-ala) & tetrapeptide corsslinked tetrapeptide (A2pm->D-ala)) (middle of chain) → H2O + three disacharide linked murein units (pentapeptide crosslinked tetrapeptide (A2pm->D-ala) tetrapeptide corsslinked tetrapeptide (A2pm->D-ala)) (middle of chain) in the cytosol. murein D,D-carboxypeptidase (murein5px4px4p) (periplasm) (EC 3.4.16.4), encoded by GJPNBCKF_00564 or GJPNBCKF_01581 or GJPNBCKF_02727 or GJPNBCKF_03180 or GJPNBCKF_03183 or GJPNBCKF_04064.
- H2O + two linked disacharide pentapeptide and tetrapeptide murein units (uncrosslinked, middle of chain) ⇌ D-Alanine + two linked disacharide tetrapeptide murein units (uncrosslinked, middle of chain) in the cytosol. murein D,D-carboxypeptidase (murein5p4p) (periplasm) (EC 3.4.16.4), encoded by GJPNBCKF_00564 or GJPNBCKF_01581 or GJPNBCKF_02727 or GJPNBCKF_03180 or GJPNBCKF_03183 or GJPNBCKF_04064.
- H2O + two linked disacharide tetrapeptide murein units (uncrosslinked, middle of chain) ⇌ D-Alanine + two linked disacharide tetrapeptide and tripeptide murein units (uncrosslinked, middle of chain) in the cytosol. murein L,D-carboxypeptidase (murein4p4p) (periplasm) (EC 3.4.17.13), encoded by GJPNBCKF_01467.
- H2O + two linked disacharide tetrapeptide and tripeptide murein units (uncrosslinked, middle of chain) ⇌ D-Alanine + two linked disacharide tripeptide murein units (uncrosslinked, middle of chain) in the cytosol. murein L,D-carboxypeptidase (murein4p3p) (periplasm) (EC 3.4.17.13), encoded by GJPNBCKF_01467.
- H2O + two disacharide linked murein units, pentapeptide corsslinked tripeptide (A2pm->A2pm) (middle of chain) → Ala-Ala + two disacharide linked murein units, tripeptide crosslinked tripeptide (A2pm->A2pm) (middle of chain) in the cytosol. murein L,D-carboxypeptidase (murein5px3p) (periplasm) (EC 3.4.17.13), encoded by GJPNBCKF_01467.

Genes: GJPNBCKF_00564, GJPNBCKF_01581, GJPNBCKF_02727, GJPNBCKF_03180, GJPNBCKF_03183, GJPNBCKF_04064, GJPNBCKF_01467